Pyrimidine metabolism (CMP phosphorylation) in an organism or community that the file does not name
Subsystem of Aphid Buchnera Hamiltonella multi-compartment model (na423/Aphid_symbiosis), a genome-scale metabolic model of an organism or community that the file does not name. It holds 5 reactions and 5 genes.

1. APBCBUC_NDPK3, EC 2.7.4.6
   ATP + CDP <=> ADP + CTP  (buchnera)
   Genes: BB0006

2. APBCAPI_CYTK1, EC 2.7.4.14
   ATP + CMP => ADP + CDP  (aphid)
   Genes: ACYPI006705

3. APBCAPI_NDPK3, EC 2.7.4.6
   ATP + CDP <=> ADP + CTP  (aphid)
   Genes: ACYPI008925

4. HAMIHAM_CYTK1, EC 2.7.4.14
   ATP + CMP <=> ADP + CDP  (hamiltonella)
   Genes: PROKKA_00919

5. HAMIHAM_NDPK3, EC 2.7.4.6
   ATP + CDP <=> ADP + CTP  (hamiltonella)
   Genes: PROKKA_00750

Genes: BB0006, ACYPI006705, ACYPI008925, PROKKA_00919, PROKKA_00750